Gut microbiome atlas model msp_0134: Reactions with no subsystem (part 3 of 3)
Organism: Megamonas funiformis == rupellensis (metagenomic species pangenome msp_0134)
565 reactions.

reaction | equation | compartment | EC | gene rule | PMID
rxn06525: NADH:protein-disulfide oxidoreductase | NAD + Protein dithiol → NADH + H+ + Protein disulfide | cytosol | 1.8.1.8 | - | -
rxn06526: NADPH:protein-disulfide oxidoreductase | NADP + Protein dithiol ⇌ NADPH + H+ + Protein disulfide | cytosol | 1.8.1.8 | - | -
rxn06565: UDPglucose:poly(glycerol-phosphate) alpha-D-glucosyltransferase | UDP-glucose + (Glycerophosphate)n ⇌ UDP + alpha-D-Glucosylpoly(glycerol phosphate) | cytosol | 2.4.1.52 | - | -
rxn06584: S-(2-Hydroxyacyl)glutathione hydrolase | H2O + S-(2-Hydroxyacyl)glutathione → GSH + 2-Hydroxy carboxylate | cytosol | 3.1.2.6 | - | -
rxn08171: arsenate reductase | 2 GSH + 2 H+ + Arsenate ⇌ H2O + Oxidized glutathione + Arsenite | cytosol | 1.20.4.1 | - | -
rxn06614: S-Adenosyl-L-methionine:protein-L-isoaspartate O-methyltransferase | S-Adenosyl-L-methionine + Protein L-isoaspartate → S-Adenosyl-homocysteine + Protein L-isoaspartate methyl ester | cytosol | 2.1.1.77 | - | -
rxn06624: Aminoacyl-tRNA aminoacylhydrolase | H2O + N-Substituted aminoacyl-tRNA → H+ + tRNA + N-Substituted amino acid | cytosol | 3.1.1.29 | - | -
rxn06641: 2'-Deoxyribonucleoside diphosphate:oxidized-thioredoxin | trdrd + Ribonucleoside diphosphate → H2O + 2'-Deoxyribonucleoside diphosphate + trdox | cytosol | 1.17.4.1 | - | -
rxn06648: 2'-Deoxyribonucleoside triphosphate:oxydized-thioredoxin | Ribonucleoside triphosphate + trdrd → H2O + 2'-Deoxyribonucleoside triphosphate + trdox | cytosol | 1.17.4.2 | - | -
rxn06701: Digalactosyl-diacylglycerol galactohydrolase | H2O + DGDG → Galactose + MGDG | cytosol | 3.2.1.22 | - | -
rxn06751: D-Galactosyl-N-acetyl-D-galactosaminyl-(N-acetylneuraminyl)-D- | H2O + GM1 → Galactose + GM2 | cytosol | 3.2.1.23 | - | -
rxn06823: Cyanoglycoside glucohydrolase | H2O + Cyanoglycoside → D-Glucose + Cyanohydrin | cytosol | 3.2.1.21 | - | -
rxn06889 | cis-3-Chloro-2-propene-1-ol → 2 H+ + cis-3-Chloroallyl aldehyde | cytosol | 1.1.1.1 | - | -
rxn06958: rubredoxin:superoxide oxidoreductase | 2 H+ + O2- + Reduced rubredoxin ⇌ H2O2 + Oxidized rubredoxin | cytosol | 1.15.1.2 | - | -
rxn06968: N-carbamoyl-L-amino acid amidohydrolase | H2O + H+ + N-Carbamoyl-L-amino acid ⇌ CO2 + NH3 + L-Amino acid | cytosol | 3.5.1.87 | - | -
rxn07056 | H2O + Amide → NH3 + Carboxylic acid | cytosol | 3.5.1.1, 3.5.1.2, 3.5.1.3, 3.5.1.4, 3.5.1.5, 3.5.1.6, 3.5.1.12, 3.5.1.19, 3.5.1.20, 3.5.1.29, 3.5.1.30, 3.5.1.35, 3.5.1.38, 3.5.1.42, 3.5.1.43, 3.5.1.44 | - | -
rxn07059 | NH3 + Amide → H2O + H+ + Amidines | cytosol | 3.5.3.5, 3.5.3.6, 3.5.3.9, 3.5.3.12, 3.5.3.13 | - | -
rxn07223: UDP-N-acetyl-D-glucosamine:beta-D-mannosyl-glycoprotein | UDP-N-acetylglucosamine + beta-D-Mannosyl-R ⇌ UDP + 4-(N-Acetyl-beta-D-glucosaminyl)-beta-D-mannosyl-R | cytosol | 2.4.1.144 | - | -
rxn07246: n-alkanal:NAD+ 2-oxidoreductase | NAD + n-Alkanal ⇌ NADH + H+ + Alk-2-enal | cytosol | 1.3.1.74 | - | -
rxn07247: n-alkanal:NADP+ 2-oxidoreductase | NADP + n-Alkanal ⇌ NADPH + H+ + Alk-2-enal | cytosol | 1.3.1.74 | - | -
rxn07251: NADH:quinone oxidoreductase | NADH + H+ + Chinone → NAD + Quinol | cytosol | 1.6.5.2 | - | -
rxn07452: FAD AMP-lyase (cyclic-FMN-forming) | AMP + Riboflavin cyclic-4',5'-phosphate → FAD | cytosol | 4.6.1.15 | - | -
rxn07846 | 2 GTP ⇌ 2 PPi + cdiGMP | cytosol | 4.6.1.- | - | -
rxn07987: 3-oxoacyl-[acyl-carrier-protein] reductase (n-C12:1) | NADPH + H+ + 3-oxo-cis-dodec-5-enoyl-[acyl-carrier protein] → NADP + (R)-3-hydroxy-cis-dodec-5-enoyl-[acyl-carrier protein] | cytosol | 1.1.1.100 | - | -
rxn07989: 3-oxoacyl-[acyl-carrier-protein] reductase (n-C14:1) | NADPH + H+ + 3-oxo-cis-myristol-7-eoyl-[acyl-carrier protein] → NADP + (R)-3-hydroxy-cis-myristol-7-eoyl-[acyl-carrier protein] | cytosol | 1.1.1.100 | - | -
rxn07991: 3-oxoacyl-[acyl-carrier-protein] reductase (n-C16:1) | NADPH + H+ + 3-oxo-cis-palm-9-eoyl-[acyl-carrier protein] → NADP + (R)-3-hydroxy-cis-palm-9-eoyl-[acyl-carrier protein] | cytosol | 1.1.1.100 | - | -
rxn07992: 3-oxoacyl-[acyl-carrier-protein] reductase (n-C18:0) | NADPH + H+ + 3-Oxooctadecanoyl-[acyl-carrier protein] → NADP + R-3-Hydroxyoctadecanoyl-acyl-carrierprotein- | cytosol | 1.1.1.100 | - | -
rxn07993: 3-oxoacyl-[acyl-carrier-protein] reductase (n-C18:1) | NADPH + H+ + 3-oxo-cis-vacc-11-enoyl-[acyl-carrier protein] → NADP + (R)-3-hydroxy-cis-vacc-11-enoyl-[acyl-carrier protein] | cytosol | 1.1.1.100 | - | -
rxn07994: 3-oxoacyl-[acyl-carrier-protein] reductase (n-C4:0) | NADPH + H+ + Acetoacetyl-ACP → NADP + (R)-3-Hydroxyacyl-[acyl-carrier protein] | cytosol | 1.1.1.100 | - | -
rxn08025: Arbutin 6-phosphate glucohydrolase | H2O + Arbutin-6P → D-glucose-6-phosphate + Quinol | cytosol | 3.2.1.86 | - | -
rxn08131: 4-amino-2-methyl-5-phosphomethylpyrimidine synthetase | H2O + NAD + AIR → NADH + 2 Formate + 4 H+ + 4-Amino-5-phosphomethyl-2-methylpyrimidine | cytosol | - | - | -
rxn08180: Biotin synthase | S-Adenosyl-L-methionine + S + Dethiobiotin → L-Methionine + H+ + BIOT + 5'-Deoxyadenosine | cytosol | 2.8.1.6 | - | -
rxn08207: cyclopropane fatty acid synthase (Phosphatidylglycerol, n-C16:0) | 2 S-Adenosyl-L-methionine + Phosphatidylglycerol dihexadec-9-enoyl → 2 S-Adenosyl-homocysteine + 2 H+ + cyclopropane phosphatidylglycerol dihexadec-9,10-cyclo-anoyl | cytosol | 2.1.1.79 | - | -
rxn08209: cyclopropane fatty acid synthase (Phosphatidylglycerol, n-C18:0) | 2 S-Adenosyl-L-methionine + Phosphatidylglycerol dioctadec-11-enoyl → 2 S-Adenosyl-homocysteine + 2 H+ + cyclopropane phosphatidylglycerol dioctadec-11,12-cyclo-anoyl | cytosol | 2.1.1.79 | - | -
rxn08294: diacylglycerol kinase (n-C12:0) | ATP + 1,2-Diacyl-sn-glycerol didodecanoyl → ADP + 1,2-didodecanoyl-sn-glycerol 3-phosphate | cytosol | 2.7.1.107 | - | -
rxn08295: diacylglycerol kinase (n-C14:0) | ATP + 1,2-Diacyl-sn-glycerol ditetradecanoyl → ADP + 1,2-ditetradecanoyl-sn-glycerol 3-phosphate | cytosol | 2.7.1.107 | - | -
rxn08296: diacylglycerol kinase (n-C14:1) | ATP + 1,2-Diacyl-sn-glycerol ditetradec-7-enoyl → ADP + 1,2-ditetradec-7-enoyl-sn-glycerol 3-phosphate | cytosol | 2.7.1.107 | - | -
rxn08297: diacylglycerol kinase (n-C16:0) | ATP + 1,2-Diacyl-sn-glycerol dihexadecanoyl → ADP + 1,2-dihexadecanoyl-sn-glycerol 3-phosphate | cytosol | 2.7.1.107 | - | -
rxn08298: diacylglycerol kinase (n-C16:1) | ATP + 1,2-Diacyl-sn-glycerol dihexadec-9-enoyl → ADP + 1,2-dihexadec-9-enoyl-sn-glycerol 3-phosphate | cytosol | 2.7.1.107 | - | -
rxn08299: diacylglycerol kinase (n-C18:0) | ATP + 1,2-Diacyl-sn-glycerol dioctadecanoyl → ADP + 1,2-dioctadecanoyl-sn-glycerol 3-phosphate | cytosol | 2.7.1.107 | - | -
rxn08300: diacylglycerol kinase (n-C18:1) | ATP + 1,2-Diacyl-sn-glycerol dioctadec-11-enoyl → ADP + 1,2-dioctadec-11-enoyl-sn-glycerol 3-phosphate | cytosol | 2.7.1.107 | - | -
rxn08386: enoyl-[acyl-carrier-protein] reductase (NADH) (n-C12:1) | NADH + H+ + trans-3-cis-5-dodecenoyl-[acyl-carrier protein] → NAD + cis-dodec-5-enoyl-[acyl-carrier protein] | cytosol | 1.3.1.9 | - | -
rxn08387: enoyl-[acyl-carrier-protein] reductase (NADPH) (n-C12:1) | NADPH + H+ + trans-3-cis-5-dodecenoyl-[acyl-carrier protein] → NADP + cis-dodec-5-enoyl-[acyl-carrier protein] | cytosol | 1.3.1.10 | - | -
rxn08390: enoyl-[acyl-carrier-protein] reductase (NADH) (n-C14:1) | NADH + H+ + trans-3-cis-7-myristoleoyl-[acyl-carrier protein] → NAD + Tetradecenoyl-ACP | cytosol | 1.3.1.9 | - | -
rxn08391: enoyl-[acyl-carrier-protein] reductase (NADPH) (n-C14:1) | NADPH + H+ + trans-3-cis-7-myristoleoyl-[acyl-carrier protein] → NADP + Tetradecenoyl-ACP | cytosol | 1.3.1.10 | - | -
rxn08394: enoyl-[acyl-carrier-protein] reductase (NADH) (n-C16:1) | NADH + H+ + trans-3-cis-9-palmitoleoyl-[acyl-carrier protein] → NAD + Hexadecenoyl-ACP | cytosol | 1.3.1.9 | - | -
rxn08395: enoyl-[acyl-carrier-protein] reductase (NADPH) (n-C16:1) | NADPH + H+ + trans-3-cis-9-palmitoleoyl-[acyl-carrier protein] → NADP + Hexadecenoyl-ACP | cytosol | 1.3.1.10 | - | -
rxn08396: enoyl-[acyl-carrier-protein] reductase (NADH) (n-C18:0) | NADH + H+ + trans-octadec-2-enoyl-[acyl-carrier protein] → NAD + Octadecanoyl-ACP | cytosol | 1.3.1.9 | - | -
rxn08397: enoyl-[acyl-carrier-protein] reductase (NADPH) (n-C18:0) | NADPH + H+ + trans-octadec-2-enoyl-[acyl-carrier protein] → NADP + Octadecanoyl-ACP | cytosol | 1.3.1.10 | - | -
rxn08398: enoyl-[acyl-carrier-protein] reductase (NADH) (n-C18:1) | NADH + H+ + trans-3-cis-11-vacceoyl-[acyl-carrier protein] → NAD + Octadecenoyl-ACP | cytosol | 1.3.1.9 | - | -
rxn08399: enoyl-[acyl-carrier-protein] reductase (NADPH) (n-C18:1) | NADPH + H+ + trans-3-cis-11-vacceoyl-[acyl-carrier protein] → NADP + Octadecenoyl-ACP | cytosol | 1.3.1.10 | - | -
rxn08413: 3-hydroxyacyl-CoA dehydratase (3-hydroxyoctadecanoyl-CoA) | H2O + (2E)-Octadecenoyl-CoA → (S)-3-Hydroxyoctadecanoyl-CoA | cytosol | 4.2.1.17 | - | -
rxn08448: fatty-acid-CoA ligase (decanoate transport via vectoral Co-A coupling) | ATP + CoA + H+ + Decanoate → PPi + AMP + Decanoyl-CoA | cytosol | 6.2.1.3 | - | -
rxn08456: fatty-acid-CoA ligase (hexanoate transport via vectoral Co-A coupling) | ATP + CoA + H+ + Hexanoate → PPi + AMP + Hexanoyl-CoA | cytosol | 6.2.1.3 | - | -
rxn08457: fatty-acid-CoA ligase (octanoate transport via vectoral Co-A coupling) | ATP + CoA + H+ + octanoate → PPi + AMP + Octanoyl-CoA | cytosol | 6.2.1.3 | - | -
rxn08668: Glycerophosphodiester phosphodiesterase (Glycerophosphoserine) | H2O + Glycerophosphoserine → L-Serine + Glycerol-3-phosphate | cytosol | 3.1.4.46 | - | -
rxn08857: Lysyl-tRNA synthetase | ATP + L-Lysine + H+ + tRNA(Lys) → PPi + AMP + L-Lysine-tRNA (Lys) | cytosol | 6.1.1.6 | - | -
rxn08926: murein L,D-carboxypeptidase (murein5px4p) (periplasm) | H2O + two disacharide linked murein units, pentapeptide crosslinked tetrapeptide (A2pm->D-ala) (middle of chain) ⇌ Ala-Ala + two disacharide linked murein units, tripeptide crosslinked tetrapeptide (A2pm->D-ala) (middle of chain) | cytosol | 3.4.17.13 | - | -
rxn08928: murein L,D-carboxypeptidase (murein5p5p) (periplasm) | H2O + two linked disacharide pentapeptide murein units (uncrosslinked, middle of chain) ⇌ Ala-Ala + two linked disacharide pentapeptide and tripeptide murein units (uncrosslinked, middle of chain) | cytosol | 3.4.17.13 | - | -
rxn08930: murein L,D-carboxypeptidase (murein5px3p) (periplasm) | H2O + two disacharide linked murein units, pentapeptide corsslinked tripeptide (A2pm->A2pm) (middle of chain) ⇌ Ala-Ala + two disacharide linked murein units, tripeptide crosslinked tripeptide (A2pm->A2pm) (middle of chain) | cytosol | 3.4.17.13 | - | -
rxn09010: 5'-nucleotidase (dIMP) | H2O + dIMP → Phosphate + H+ + Deoxyinosine | cytosol | 3.1.3.5 | - | -
rxn09016: Nucleoside triphosphate tripolyhydrolase | H2O + GTP → H+ + Guanosine + Triphosphate | cytosol | 3.1.5.1 | - | -
rxn09069: phosphoadenylyl-sulfate reductase (glutaredoxin) | 3-phosphoadenylylsulfate + glutaredoxin (reduced) → Adenosine 3-5-bisphosphate + Sulfite + glutaredoxin (oxidized) | cytosol | 1.8.4.8 | - | -
rxn00137: Adenosine 3',5'-bisphosphate 3'(2')-phosphohydrolase | H2O + Adenosine 3-5-bisphosphate → Phosphate + AMP + H+ | cytosol | 3.1.3.7 | - | -
rxn09137: Phospholipase A1 (phosphatidylglycerol, n-C12:0) (periplasm) | H2O + Phosphatidylglycerol didodecanoyl → H+ + ddca + 2-Acyl-sn-glycero-3-phosphoglycerol dodecanoyl | cytosol | 3.1.1.32 | - | -
rxn08845: Lysophospholipase L2 (2-acylglycerophosphoglycerol, n-C12:0) | H2O + 2-Acyl-sn-glycero-3-phosphoglycerol dodecanoyl → H+ + ddca + Glycerophosphoglycerol | cytosol | 3.1.1.5 | - | -
rxn08669: Glycerophosphodiester phosphodiesterase (Glycerophosphoglycerol) | H2O + Glycerophosphoglycerol → Glycerol-3-phosphate + Glycerol | cytosol | 3.1.4.46 | - | -
rxn09138: Phospholipase A1 (phosphatidylglycerol, n-C14:0) (periplasm) | H2O + Phosphatidylglycerol ditetradecanoyl → H+ + Myristic acid + 2-Acyl-sn-glycero-3-phosphoglycerol tetradecanoyl | cytosol | 3.1.1.32 | - | -
rxn08846: Lysophospholipase L2 (2-acylglycerophosphoglycerol, n-C14:0) | H2O + 2-Acyl-sn-glycero-3-phosphoglycerol tetradecanoyl → H+ + Glycerophosphoglycerol + Myristic acid | cytosol | 3.1.1.5 | - | -
rxn09139: Phospholipase A1 (phosphatidylglycerol, n-C14:1) (periplasm) | H2O + Phosphatidylglycerol ditetradec-7-enoyl → H+ + tetradecenoate + 2-Acyl-sn-glycero-3-phosphoglycerol tetradec-7-enoyl | cytosol | 3.1.1.32 | - | -
rxn08847: Lysophospholipase L2 (2-acylglycerophosphoglycerol, n-C14:1) | H2O + 2-Acyl-sn-glycero-3-phosphoglycerol tetradec-7-enoyl → H+ + Glycerophosphoglycerol + tetradecenoate | cytosol | 3.1.1.5 | - | -
rxn09140: Phospholipase A1 (phosphatidylglycerol, n-C16:0) (periplasm) | H2O + Phosphatidylglycerol dihexadecanoyl → H+ + Palmitate + 2-Acyl-sn-glycero-3-phosphoglycerol hexadecanoyl | cytosol | 3.1.1.32 | - | -
rxn08848: Lysophospholipase L2 (2-acylglycerophosphoglycerol, n-C16:0) | H2O + 2-Acyl-sn-glycero-3-phosphoglycerol hexadecanoyl → H+ + Palmitate + Glycerophosphoglycerol | cytosol | 3.1.1.5 | - | -
rxn09141: Phospholipase A1 (phosphatidylglycerol, n-C16:1) (periplasm) | H2O + Phosphatidylglycerol dihexadec-9-enoyl → H+ + hexadecenoate + 2-Acyl-sn-glycero-3-phosphoglycerol hexadec-9-enoyl | cytosol | 3.1.1.32 | - | -
rxn08849: Lysophospholipase L2 (2-acylglycerophosphoglycerol, n-C16:1) | H2O + 2-Acyl-sn-glycero-3-phosphoglycerol hexadec-9-enoyl → H+ + Glycerophosphoglycerol + hexadecenoate | cytosol | 3.1.1.5 | - | -
rxn09142: Phospholipase A1 (phosphatidylglycerol, n-C18:0) (periplasm) | H2O + Phosphatidylglycerol dioctadecanoyl → H+ + ocdca + 2-Acyl-sn-glycero-3-phosphoglycerol octadecanoyl | cytosol | 3.1.1.32 | - | -
rxn08850: Lysophospholipase L2 (2-acylglycerophosphoglycerol, n-C18:0) | H2O + 2-Acyl-sn-glycero-3-phosphoglycerol octadecanoyl → H+ + ocdca + Glycerophosphoglycerol | cytosol | 3.1.1.5 | - | -
rxn09143: Phospholipase A1 (phosphatidylglycerol, n-C18:1) (periplasm) | H2O + Phosphatidylglycerol dioctadec-11-enoyl → H+ + octadecenoate + 2-Acyl-sn-glycero-3-phosphoglycerol octadec-11-enoyl | cytosol | 3.1.1.32 | - | -
rxn08851: Lysophospholipase L2 (2-acylglycerophosphoglycerol, n-C18:1) | H2O + 2-Acyl-sn-glycero-3-phosphoglycerol octadec-11-enoyl → H+ + Glycerophosphoglycerol + octadecenoate | cytosol | 3.1.1.5 | - | -
rxn09158: Phospholipase A2 (phosphatidylglycerol, n-C12:0) (periplasm) | H2O + Phosphatidylglycerol didodecanoyl → H+ + ddca + 1-Acyl-sn-glycero-3-phosphoglycerol dodecanoyl | cytosol | 3.1.1.4 | - | -
rxn08810: Lysophospholipase L1 (2-acylglycerophosphoglycerol, n-C12:0) (periplasm) | H2O + 1-Acyl-sn-glycero-3-phosphoglycerol dodecanoyl → H+ + ddca + Glycerophosphoglycerol | cytosol | 3.1.1.5 | - | -
rxn09159: Phospholipase A2 (phosphatidylglycerol, n-C14:0) (periplasm) | H2O + Phosphatidylglycerol ditetradecanoyl → H+ + Myristic acid + 1-Acyl-sn-glycero-3-phosphoglycerol tetradecanoyl | cytosol | 3.1.1.4 | - | -
rxn08811: Lysophospholipase L1 (2-acylglycerophosphoglycerol, n-C14:0) (periplasm) | H2O + 1-Acyl-sn-glycero-3-phosphoglycerol tetradecanoyl → H+ + Glycerophosphoglycerol + Myristic acid | cytosol | 3.1.1.5 | - | -
rxn09160: Phospholipase A2 (phosphatidylglycerol, n-C14:1) (periplasm) | H2O + Phosphatidylglycerol ditetradec-7-enoyl → H+ + tetradecenoate + 1-Acyl-sn-glycero-3-phosphoglycerol tetradec-7-enoyl | cytosol | 3.1.1.4 | - | -
rxn08812: Lysophospholipase L1 (2-acylglycerophosphoglycerol, n-C14:1) (periplasm) | H2O + 1-Acyl-sn-glycero-3-phosphoglycerol tetradec-7-enoyl → H+ + Glycerophosphoglycerol + tetradecenoate | cytosol | 3.1.1.5 | - | -
rxn09161: Phospholipase A2 (phosphatidylglycerol, n-C16:0) (periplasm) | H2O + Phosphatidylglycerol dihexadecanoyl → H+ + Palmitate + 1-Acyl-sn-glycero-3-phosphoglycerol hexadecanoyl | cytosol | 3.1.1.4 | - | -
rxn08813: Lysophospholipase L1 (2-acylglycerophosphoglycerol, n-C16:0) (periplasm) | H2O + 1-Acyl-sn-glycero-3-phosphoglycerol hexadecanoyl → H+ + Palmitate + Glycerophosphoglycerol | cytosol | 3.1.1.5 | - | -
rxn09162: Phospholipase A2 (phosphatidylglycerol, n-C16:1) (periplasm) | H2O + Phosphatidylglycerol dihexadec-9-enoyl → H+ + hexadecenoate + 1-Acyl-sn-glycero-3-phosphoglycerol hexadec-9-enoyl | cytosol | 3.1.1.4 | - | -
rxn08814: Lysophospholipase L1 (2-acylglycerophosphoglycerol, n-C16:1) (periplasm) | H2O + 1-Acyl-sn-glycero-3-phosphoglycerol hexadec-9-enoyl → H+ + Glycerophosphoglycerol + hexadecenoate | cytosol | 3.1.1.5 | - | -
rxn09163: Phospholipase A2 (phosphatidylglycerol, n-C18:0) (periplasm) | H2O + Phosphatidylglycerol dioctadecanoyl → H+ + ocdca + 1-Acyl-sn-glycero-3-phosphoglycerol octadecanoyl | cytosol | 3.1.1.4 | - | -
rxn08815: Lysophospholipase L1 (2-acylglycerophosphoglycerol, n-C18:0) (periplasm) | H2O + 1-Acyl-sn-glycero-3-phosphoglycerol octadecanoyl → H+ + ocdca + Glycerophosphoglycerol | cytosol | 3.1.1.5 | - | -
rxn09164: Phospholipase A2 (phosphatidylglycerol, n-C18:1) (periplasm) | H2O + Phosphatidylglycerol dioctadec-11-enoyl → H+ + octadecenoate + 1-Acyl-sn-glycero-3-phosphoglycerol octadec-11-enoyl | cytosol | 3.1.1.4 | - | -
rxn08816: Lysophospholipase L1 (2-acylglycerophosphoglycerol, n-C18:1) (periplasm) | H2O + 1-Acyl-sn-glycero-3-phosphoglycerol octadec-11-enoyl → H+ + Glycerophosphoglycerol + octadecenoate | cytosol | 3.1.1.5 | - | -
rxn09176: polyphosphate kinase | ATP + Phosphate + H+ ⇌ ADP + PPi | cytosol | 2.7.4.1 | - | -
rxn09240: Sulfate adenyltransferase | H2O + ATP + GTP + Sulfate → Phosphate + PPi + GDP + APS | cytosol | 2.7.7.4 | - | -
rxn05256: APSPTi | APS + trdrd → AMP + Sulfite + trdox | cytosol | 1.8.4.10 | - | -
rxn09341: UDP-N-acetyl-D-glucosamine pyrophosphohydrolase (periplasm) | H2O + UDP-N-acetylglucosamine → UMP + N-Acetyl-D-glucosamine1-phosphate | cytosol | 3.6.1.45 | - | -
rxn09348: UDPgalactose pyrophosphohydrolase | H2O + UDP-galactose → UMP + D-Galactose 1-phosphate | cytosol | 3.6.1.45 | - | -
rxn09355: UDP-D-glucuronate pyrophosphohydrolase (periplasm) | H2O + UDPglucuronate → UMP + D-Glucuronate 1-phosphate | cytosol | 3.6.1.45 | - | -
rxn09395: L-sorbitol dehydrogenase (L-sorbose-producing) | NADH + H+ + L-Sorbose → NAD + D-Gulitol | cytosol | 1.1.1.14 | - | -
rxn09399: 1,4-alpha-glucan branching enzyme | Amylose ⇌ Glycogen | cytosol | 2.4.1.18 | - | -
rxn05740: cpd00155 phosphorylase | Phosphate + H+ + Glycogen ⇌ Glucose-1-phosphate + glycogen(n-1) | cytosol | 2.4.1.1 | - | -
rxn10363: glycogen phosphorylase | Phosphate + H+ + branching glycogen ⇌ Glucose-1-phosphate + glycogen(n-1)branch | cytosol | 2.4.1.1 | - | -
rxn08615: glycogen synthase (ADPGlc) | ADPglucose + glycogen(n-1) ⇌ ADP + Glycogen | cytosol | 2.4.1.21 | - | -
rxn08605: 1,4-alpha-glucan branching enzyme (glycogen -> bglycogen) | Glycogen ⇌ branching glycogen | cytosol | 2.4.1.18 | - | -
rxn09412: glutamate-5-semialdehyde dehydrogenase | NADH + L-Glutamyl 5-phosphate ⇌ NAD + Phosphate + L-Glutamate5-semialdehyde | cytosol | 1.2.1.41 | - | -
rxn09445: fatty-acid--CoA ligase (n-C26:0), peroxisomal | ATP + CoA + H+ + hexacosanoate → PPi + AMP + Hexacosanoyl-CoA | cytosol | 6.2.1.3 | - | -
rxn09446: fatty-acid--CoA ligase (n-C24:0), peroxisomal | ATP + CoA + H+ + tetracosanoate → PPi + AMP + Lignoceroyl-CoA | cytosol | 6.2.1.3 | - | -
rxn09447: fatty-acid--CoA ligase (octadecynoate) | ATP + CoA + H+ + octadecynoate → PPi + AMP + Octadecynoyl-CoA | cytosol | 6.2.1.3 | - | -
rxn09473: 3-hydroxyacyl-CoA dehydratase (3-hydroxyhexacosyl-CoA), peroxisomal | H2O + trans-Hexacos-2-enoyl-CoA ⇌ (S)-3-Hydroxyhexacosyl-CoA | cytosol | 4.2.1.17 | - | -
rxn09523: NADH dehydrogenase, mitochondrial | NADH + H+ + Ubiquinone-6 → NAD + Ubiquinol-6 | cytosol | 1.6.99.3 | - | -
rxn09531: biotin synthase | S + Dethiobiotin → 2 H+ + BIOT | cytosol | 2.8.1.6 | - | -
rxn09888: cytosine 5-methyltransferase | S-Adenosyl-L-methionine + Cytosine → S-Adenosyl-homocysteine + H+ + 5-Methylcytosine | cytosol | 2.1.1.37 | - | -
rxn09889: dihydroxy-acid dehydratase (2,3-dihydroxy-3-methylpentanoate) | 2,3-Dihydroxy-3-methylvalerate → H2O + (R)-2-Oxo-3-methylpentanoate | cytosol | 4.2.1.9 | - | -
rxn09952: alpha-amylase | Starch ⇌ Dextrin | cytosol | 3.2.1.1 | - | -
rxn09988: alpha-N-arabinofuranosidase | 2 H2O + Arabinan ⇌ 3 L-Arabinose | cytosol | 3.2.1.55 | - | -
rxn09991: 3-phytase | H2O + Phytate → Phosphate + H+ + Inositol 1,3,4,5,6-pentakisphosphate | cytosol | 3.1.3.8 | - | -
rxn09992: Salicin 6-phosphate glucohydrolase | H2O + Salicin-6P → D-glucose-6-phosphate + Saligenin | cytosol | 3.2.1.86 | - | -
rxn09995: xylan 1,4-beta-xylosidase | H2O + 1,4-beta-D-Xylan ⇌ Xylose | cytosol | 3.2.1.37 | - | -
rxn10019: fatty-acid--CoA ligase (Iso-C16:1) | ATP + CoA + Fatty acid (Iso-C16:1) → PPi + AMP + Iso-C16:1 CoA | cytosol | 6.2.1.3 | - | -
rxn10020: fatty-acid--CoA ligase (anteiso-C17:1) | ATP + CoA + Fatty acid (Anteiso-C17:1) → PPi + AMP + Anteiso-C17:1 CoA | cytosol | 6.2.1.3 | - | -
rxn10021: fatty-acid--CoA ligase (Iso-C17:1) | ATP + CoA + Fatty acid (Iso-C17:1) → PPi + AMP + Iso-C17:1 CoA | cytosol | 6.2.1.3 | - | -
rxn10054: dCMP deaminase (CMP) | H2O + CMP + H+ → NH3 + UMP | cytosol | 3.5.4.12 | - | -
rxn10056: NAD kinase (GTP) | NAD + GTP → NADP + GDP | cytosol | 2.7.1.23 | - | -
rxn10058: NAD kinase (dGTP) | NAD + dGTP → NADP + dGDP | cytosol | 2.7.1.23 | - | -
rxn10060: NAD kinase (dTTP) | NAD + TTP → NADP + dTDP | cytosol | 2.7.1.23 | - | -
rxn10075: 2,3-diketo-5-methylthio-1-phosphopentane degradation reaction | 3 H2O + 2,3-diketo5-methylthio-1-phosphopentane → Phosphate + Formate + 7 H+ + 4-methylthio 2-oxobutyrate | cytosol | - | - | -
rxn10091: cob(I)alamin adenosyltransferase | H2O + ATP + Cbl ⇌ Phosphate + PPi + Calomide | cytosol | 2.5.1.17 | - | -
rxn10192: CDP-glycerol:poly(glycerophosphate) glycerophosphotransferase | 45 CDPglycerol + N-Acetyl-beta-D-mannosaminyl-1,4-N-acetyl-D- glucosaminyldiphosphoundecaprenol → 45 CMP + Prenol-45n teichoic acid | cytosol | 2.7.8.12 | - | -
rxn10193: Poly(glycerol-phosphate) alpha-glucosyltransferase | 45 UDP-glucose + Prenol-45n teichoic acid → 45 UDP + Prenol-45n teichoic acid-glucose substituted | cytosol | 2.4.1.52 | - | -
rxn10232: isoheptadecanoyl-phosphatidylserine decarboxylase | CO2 + Diisoheptadecanoylphosphatidylethanolamine → 2 H+ + Diisoheptadecanoylphosphatidylserine | cytosol | 4.1.1.65 | - | -
rxn10233: anteisoheptadecanoyl-phosphatidylserine decarboxylase | CO2 + Dianteisoheptadecanoylphosphatidylethanolamine → 2 H+ + Dianteisoheptadecanoylphosphatidylserine | cytosol | 4.1.1.65 | - | -
rxn10234: isotetradecanoyl-phosphatidylserine decarboxylase | CO2 + Diisotetradecanoylphosphatidylethanolamine → 2 H+ + Diisotetradecanoylphosphatidylserine | cytosol | 4.1.1.65 | - | -
rxn10235: isopentadecanoyl-phosphatidylserine decarboxylase | CO2 + Diisopentadecanoylphosphatidylethanolamine → 2 H+ + Diisopentadecanoylphosphatidylserine | cytosol | 4.1.1.65 | - | -
rxn10236: anteisopentadecanoyl-phosphatidylserine decarboxylase | CO2 + Dianteisopentadecanoylphosphatidylethanolamine → 2 H+ + Dianteisopentadecanoylphosphatidylserine | cytosol | 4.1.1.65 | - | -
rxn10237: isohexadecanoyl-phosphatidylserine decarboxylase | CO2 + Diisohexadecanoylphosphatidylethanolamine → 2 H+ + Diisohexadecanoylphosphatidylserine | cytosol | 4.1.1.65 | - | -
rxn10253: isoheptadecanoyl-Diacylglycerol kinase | ATP + 1,2-Diisoheptadecanoyl-sn-glycerol → ADP + 1,2-diisoheptadecanoyl-sn-glycerol 3-phosphate | cytosol | 2.7.1.107 | - | -
rxn10254: anteisoheptadecanoyl-Diacylglycerol kinase | ATP + 1,2-Dianteisoheptadecanoyl-sn-glycerol → ADP + 1,2-dianteisoheptadecanoyl-sn-glycerol 3-phosphate | cytosol | 2.7.1.107 | - | -
rxn10255: isotetradecanoyl-Diacylglycerol kinase | ATP + 1,2-Diisotetradecanoyl-sn-glycerol → ADP + 1,2-diisotetradecanoyl-sn-glycerol 3-phosphate | cytosol | 2.7.1.107 | - | -
rxn10256: isopentadecanoyl-Diacylglycerol kinase | ATP + 1,2-Diisopentadecanoyl-sn-glycerol → ADP + 1,2-diisopentadecanoyl-sn-glycerol 3-phosphate | cytosol | 2.7.1.107 | - | -
rxn10257: anteisopentadecanoyl-Diacylglycerol kinase | ATP + 1,2-Dianteisopentadecanoyl-sn-glycerol → ADP + 1,2-dianteisopentadecanoyl-sn-glycerol 3-phosphate | cytosol | 2.7.1.107 | - | -
rxn10258: isohexadecanoyl-Diacylglycerol kinase | ATP + 1,2-Diisohexadecanoyl-sn-glycerol → ADP + 1,2-diisohexadecanoyl-sn-glycerol 3-phosphate | cytosol | 2.7.1.107 | - | -
rxn10289: palmitoyl-lipoteichoic acid synthesis (n=24), linked, unsubstituted | 24 CDPglycerol + Diglucosyl-1,2 dipalmitoylglycerol → 24 CMP + Palmitoyllipoteichoic acid (n=24), linked, unsubstituted | cytosol | 2.7.8.12 | - | -
rxn10298: palmitoyl-lipoteichoic acid synthesis (n=24), linked, glucose substituted | 24 UDP-glucose + Palmitoyllipoteichoic acid (n=24), linked, unsubstituted → 24 UDP + Palmitoyllipoteichoic acid (n=24), linked, glucose substituted | cytosol | 2.4.1.52 | - | -
rxn10290: myristoyl-lipoteichoic acid synthesis (n=24), linked, unsubstituted | 24 CDPglycerol + Diglucosyl-1,2 dimyristoylglycerol → 24 CMP + Myristoyllipoteichoic acid (n=24), linked, unsubstituted | cytosol | 2.7.8.12 | - | -
rxn10299: myristoyl-lipoteichoic acid synthesis (n=24), linked, glucose substituted | 24 UDP-glucose + Myristoyllipoteichoic acid (n=24), linked, unsubstituted → 24 UDP + Myristoyllipoteichoic acid (n=24), linked, glucose substituted | cytosol | 2.4.1.52 | - | -
rxn10291: stearoyl-lipoteichoic acid synthesis (n=24), linked, unsubstituted | 24 CDPglycerol + Diglucosyl-1,2 distearoylglycerol → 24 CMP + Stearoyllipoteichoic acid (n=24), linked, unsubstituted | cytosol | 2.7.8.12 | - | -
rxn10300: stearoyl-lipoteichoic acid synthesis (n=24), linked, glucose substituted | 24 UDP-glucose + Stearoyllipoteichoic acid (n=24), linked, unsubstituted → 24 UDP + Stearoyllipoteichoic acid (n=24), linked, glucose substituted | cytosol | 2.4.1.52 | - | -
rxn10292: isoheptadecanoyl-lipoteichoic acid synthesis (n=24), linked, unsubstituted | 24 CDPglycerol + Diglucosyl-1,2 diisoheptadecanoylglycerol → 24 CMP + Isoheptadecanoyllipoteichoic acid (n=24), linked, unsubstituted | cytosol | 2.7.8.12 | - | -
rxn10301: isoheptadecanoyl-lipoteichoic acid synthesis (n=24), linked, glucose substituted | 24 UDP-glucose + Isoheptadecanoyllipoteichoic acid (n=24), linked, unsubstituted → 24 UDP + Isoheptadecanoyllipoteichoic acid (n=24), linked, glucose substituted | cytosol | 2.4.1.52 | - | -
rxn10293: anteisoheptadecanoyl-lipoteichoic acid synthesis (n=24), linked, unsubstituted | 24 CDPglycerol + Diglucosyl-1,2 dianteisoheptadecanoylglycerol → 24 CMP + Anteisoheptadecanoyllipoteichoic acid (n=24), linked, unsubstituted | cytosol | 2.7.8.12 | - | -
rxn10302: anteisoheptadecanoyl-lipoteichoic acid synthesis (n=24), linked, glucose substituted | 24 UDP-glucose + Anteisoheptadecanoyllipoteichoic acid (n=24), linked, unsubstituted → 24 UDP + Anteisoheptadecanoyllipoteichoic acid (n=24), linked, glucose substituted | cytosol | 2.4.1.52 | - | -
rxn10294: isotetradecanoyl-lipoteichoic acid synthesis (n=24), linked, unsubstituted | 24 CDPglycerol + Diglucosyl-1,2 diisotetradecanoylglycerol → 24 CMP + Isotetradecanoyllipoteichoic acid (n=24), linked, unsubstituted | cytosol | 2.7.8.12 | - | -
rxn10303: isotetradecanoyl-lipoteichoic acid synthesis (n=24), linked, glucose substituted | 24 UDP-glucose + Isotetradecanoyllipoteichoic acid (n=24), linked, unsubstituted → 24 UDP + Isotetradecanoyllipoteichoic acid (n=24), linked, glucose substituted | cytosol | 2.4.1.52 | - | -
rxn10295: isopentadecanoyl-lipoteichoic acid synthesis (n=24), linked, unsubstituted | 24 CDPglycerol + Diglucosyl-1,2 diisopentadecanoylglycerol → 24 CMP + Isopentadecanoyllipoteichoic acid (n=24), linked, unsubstituted | cytosol | 2.7.8.12 | - | -
rxn10304: isopentadecanoyl-lipoteichoic acid synthesis (n=24), linked, glucose substituted | 24 UDP-glucose + Isopentadecanoyllipoteichoic acid (n=24), linked, unsubstituted → 24 UDP + Isopentadecanoyllipoteichoic acid (n=24), linked, glucose substituted | cytosol | 2.4.1.52 | - | -
rxn10296: anteisopentadecanoyl-lipoteichoic acid synthesis (n=24), linked, unsubstituted | 24 CDPglycerol + Diglucosyl-1,2 dianteisopentadecanoylglycerol → 24 CMP + Anteisopentadecanoyllipoteichoic acid (n=24), linked, unsubstituted | cytosol | 2.7.8.12 | - | -
rxn10305: anteisopentadecanoyl-lipoteichoic acid synthesis (n=24), linked, glucose substituted | 24 UDP-glucose + Anteisopentadecanoyllipoteichoic acid (n=24), linked, unsubstituted → 24 UDP + Anteisopentadecanoyllipoteichoic acid (n=24), linked, glucose substituted | cytosol | 2.4.1.52 | - | -
rxn10297: isohexadecanoyl-lipoteichoic acid synthesis (n=24), linked, unsubstituted | 24 CDPglycerol + Diglucosyl-1,2 diisohexadecanoylglycerol → 24 CMP + Isohexadecanoyllipoteichoic acid (n=24), linked, unsubstituted | cytosol | 2.7.8.12 | - | -
rxn10306: isohexadecanoyl-lipoteichoic acid synthesis (n=24), linked, glucose substituted | 24 UDP-glucose + Isohexadecanoyllipoteichoic acid (n=24), linked, unsubstituted → 24 UDP + Isohexadecanoyllipoteichoic acid (n=24), linked, glucose substituted | cytosol | 2.4.1.52 | - | -
rxn10404: fatty-acid--CoA ligase (Iso-C14:0) | ATP + CoA + H+ + fa1 → PPi + AMP + Iso-C14:0 CoA | cytosol | 6.2.1.3 | - | -
rxn10405: fatty-acid--CoA ligase (anteiso-C15:0) | ATP + CoA + H+ + fa4 → PPi + AMP + Anteiso-C15:0 CoA | cytosol | 6.2.1.3 | - | -
rxn10406: fatty-acid--CoA ligase (Iso-C15:0) | ATP + CoA + H+ + fa3 → PPi + AMP + Iso-C15:0 CoA | cytosol | 6.2.1.3 | - | -
rxn10407: fatty-acid--CoA ligase (Iso-C16:0) | ATP + CoA + H+ + fa6 → PPi + AMP + Iso-C16:0 CoA | cytosol | 6.2.1.3 | - | -
rxn10408: fatty-acid--CoA ligase (anteiso-C17:0) | ATP + CoA + H+ + fa12 → PPi + AMP + Anteiso-C17:0 CoA | cytosol | 6.2.1.3 | - | -
rxn10409: fatty-acid--CoA ligase (Iso-C17:0) | ATP + CoA + H+ + fa11 → PPi + AMP + Iso-C17:0 CoA | cytosol | 6.2.1.3 | - | -
rxn10790: Ferrochelatase | Protoporphyrin + Iron(II) mycobactin T ⇌ Heme + 2 H+ + mycobactin T | cytosol | - | - | -
rxn12218: ferrochelatase | Fe2+ + Protoporphyrin ⇌ Heme + 2 H+ | cytosol | - | - | -
rxn10798: Mycobactin Fe transfer | Iron(II) mycobactin T ⇌ Fe2+ + mycobactin T | cytosol | - | - | -
rxn11213: 3-dehydroquinate dehydratase | 5-Dehydroquinate → H2O + 5-Dehydroshikimate | cytosol | - | - | -
rxn01741: Shikimate:NADP+ 5-oxidoreductase | NADPH + H+ + 5-Dehydroshikimate → NADP + Shikimate | cytosol | 1.1.1.25 | - | -
rxn11548: S-Adenosyl-L-methionine:tRNA (guanine-N1-)-methyltransferase | S-Adenosyl-L-methionine + tRNA guanine → S-Adenosyl-homocysteine + H+ + tRNA containing N1-methylguanine | cytosol | 2.1.1.31 | - | -
rxn11550: S-Adenosyl-L-methionine:tRNA (guanine-N7-)-methyltransferase | S-Adenosyl-L-methionine + tRNA guanine → S-Adenosyl-homocysteine + tRNA containing N7-methylguanine | cytosol | 2.1.1.33 | - | -
rxn11599 | H2O + Penicillin G → H+ + Benzylpenicilloic acid | cytosol | 3.5.2.6 | - | -
rxn11663: 4-(phosphonooxy)threonine:NAD oxidoreductase | NAD + 4-(Phosphonooxy)-threonine ⇌ NADH + CO2 + 3-Amino-2-oxopropyl phosphate | cytosol | 1.1.1.262 | - | -
rxn11977: Plasmenylcholine 2-acylhydrolase | H2O + Plasmenylcholine → Carboxylic acid + H+ + 1-Alkenylglycerophosphocholine | cytosol | 3.1.1.4 | - | -
rxn12767: (3R)-3-Hydroxyacyl-CoA:NADP+ oxidoreductase | NADPH + H+ + 3-Oxodecanoyl-CoA ⇌ NADP + (R)-Hydroxydecanoyl-CoA | cytosol | 1.1.1.36 | - | -
rxn12768: (R)-Hydroxyacyl-CoA:NADP oxidoreductase | NADPH + H+ + 3-Oxododecanoyl-CoA ⇌ NADP + (R)-3-Hydroxydodecanoyl-CoA | cytosol | 1.1.1.36 | - | -
rxn12769: (3R)-3-Hydroxyacyl-CoA:NADP+ oxidoreductase | NADPH + H+ + 3-Oxotetradecanoyl-CoA ⇌ NADP + (R)-3-hydroxytetradecanoyl-coa | cytosol | 1.1.1.36 | - | -
rxn12771: (3R)-3-Hydroxyacyl-CoA:NADP+ oxidoreductase | NADPH + H+ + 3-Oxooctanoyl-CoA ⇌ NADP + (R)-Hydroxyoctanoyl-CoA | cytosol | 1.1.1.36 | - | -
rxn13420: 3-Hydroxybutyryl-CoA-hydratase | H2O + Crotonyl-CoA ⇌ 3-Hydroxybutyryl-CoA | cytosol | - | - | -
rxn13421: 3-Hydroxybutyryl-CoA-reductase | NAD + 3-Hydroxybutyryl-CoA ⇌ NADH + H+ + Acetoacetyl-CoA | cytosol | - | - | -
rxn13705: ferredoxin-NADP reductase | NADP + H+ + ferrodoxin (reduced form 4:2) ⇌ NADPH + ferrodoxin (oxidized form 4:2) | cytosol | 1.18.1.2 | - | -
rxn13717: D-lactate dehydrogenase | D-Lactate + Menaquinone 7 → Pyruvate + mql7 | cytosol | 1.1.2.4 | - | -
rxn13718: D-lactate dehydrogenase | D-Lactate + methylmenaquinone 7 → Pyruvate + methymenaquinol 7 | cytosol | 1.1.2.4 | - | -
rxn13728: NADH dehydrogenase (methylmenaquinone7 & no proton) | NADH + H+ + methylmenaquinone 7 → NAD + methymenaquinol 7 | cytosol | 1.6.99.3 | - | -
rxn13741: proline oxidase | L-Proline + Ubiquinone-8 → H+ + 1-Pyrroline-5-carboxylate + Ubiquinol-8 | cytosol | 1.5.1.2 | - | -
rxn13936: Peptidoglycan subunit synthesis | 2 Undecaprenyl-diphospho-N-acetylmuramoyl--N-acetylglucosamine-L-ala-D-glu-meso-2-6-diaminopimeloyl-D-ala-D-ala → 2 H+ + 2 Bactoprenyl diphosphate + two linked disacharide pentapeptide murein units (uncrosslinked, middle of chain) | cytosol | - | - | -
rxn14132: [enzyme]-S-sulfanylcysteine:tRNA-uridine sulfurtransferase(ATP-hydrolysing) | ATP + tRNA uridine + C15812 ⇌ PPi + AMP + C15811 + tRNA containing s2U | cytosol | 2.8.1.4 | - | -
rxn06252: Alditol:NAD+ 1-oxidoreductase | NADH + H+ + Aldose → NAD + Alditol | cytosol | 1.1.1.21 | - | -
rxn06253: Alditol:NADP+ 1-oxidoreductase | NADP + Alditol ⇌ NADPH + H+ + Aldose | cytosol | 1.1.1.21 | - | -